A KEGG organism pathway
Organism: Xanthomonas sp. CFBP 8443 (Prokaryotes > Bacteria > other Gammaproteobacteria > Xanthomonas)
Projected from a reference pathway through KEGG orthologs, so not all of it need apply to this organism.
Only part of this genome's gene assignments is listed here.

Reaction sequence 1
Step 1: Nitrate => Nitrite. Nitrite + Acceptor + H2O <=> Nitrate + Reduced acceptor (R00798, EC 1.7.99.-). Catalysed by nitrate reductase / nitrite oxidoreductase, beta subunit: narH (NUG20_18810); nitrate reductase gamma subunit: narI (NUG20_18800).
Step 2: Nitrite => Ammonia. Ammonia + 3 NAD+ + 2 H2O <=> Nitrite + 3 NADH + 3 H+ (R00787, EC 1.7.1.4). Catalysed by nitrite reductase [NAD(P)H] large subunit: nirB (NUG20_18195). Alternatively: Ammonia + 3 NADP+ + 2 H2O <=> Nitrite + 3 NADPH + 3 H+ (R00789, EC 1.7.1.4). Catalysed by nitrite reductase [NAD(P)H] large subunit: nirB.

Further reactions
  Nitrate => Nitrite. Nitrate + Hydroquinone <=> Nitrite + Quinone + H2O (R09497, EC 1.7.5.1). Catalysed by nitrate reductase / nitrite oxidoreductase, beta subunit: narH; nitrate reductase gamma subunit: narI.

The pathway described above: Nitrogen cycle - Xanthomonas sp. CFBP 8443
KEGG pathway xaf01310
Class: Pathway map

This map is essentially the same as map00910 Nitrogen metabolism, but an emphasis here is how chemical compounds are transformed as a biogeochemical cycle and how different microorganisms are involved in specific transformation processes represented by KEGG module M numbers. They include: nitrogen fixation of converting atmospheric nitrogen to ammonia by diazotrophs, such as Rhizobium and Klebsiella, nitrification or oxidation of ammonia to nitrite and nitrate by denitrifying bacteria, such as Nitrosospira, denitrification or reduction of nitrate ultimately to molecular nitrogen by denitrifying bacteria, such as Pseudomonas, dissimilatory nitrate reduction from nitrate to ammonia by many bacteria including Enterobacteria, and annamox or anaerobic ammonium oxidation for conversion of nitrite and ammonium ion directly to molecular nitrogen by certain Planctomycetota. In the nitrogen cycle, eukaryotes are involved only in the energy-consuming assimilatory nitrate reduction. More details of organism groups responsible for each transformation step can be viewed from Taxonomy mapping.

Modules complete in this genome
  Assimilatory nitrate reduction, nitrate => ammonia (M00531)
